One subsystem of 1262925.0 (lanl/friendlyNets), a genome-scale metabolic model of Prevotella sp. CAG:386: 3 reactions.
The model file names no subsystems; reactions are grouped by the subsystem or pathway that their identifiers have in BiGG, VMH, KEGG or MetaCyc, so a group may be only a fragment of its pathway.

1. RXN-9277, EC 1.14.13.-
   NADPH + O2 + H+ + 3-Octaprenyl-4-hydroxybenzoate -> 3,4-dihydroxy-5-all-trans-octaprenylbenzoate + H2O + NADP  (cytosol)

2. 3-octaprenyl-4,5-dihydroxybenzoate methyltransferase, EC 2.1.1.114
   S-Adenosyl-L-methionine + 3,4-dihydroxy-5-all-trans-octaprenylbenzoate -> S-Adenosyl-homocysteine + H+ + 3-(3,7,11,15,19,23-octamethyltetracosa-2,6,10,14,18,22-hexaenyl) -4-hydroxy-5-methoxy-benzoic acid  (cytosol)

3. RXN-9283, EC 4.1.1.-
   3-(3,7,11,15,19,23-octamethyltetracosa-2,6,10,14,18,22-hexaenyl) -4-hydroxy-5-methoxy-benzoic acid + H+ -> CO2 + 2-Octaprenyl-6-methoxyphenol  (cytosol)

Subsystem: ubiquinol-8 biosynthesis (eukaryotic)